L-lysine biosynthesis III in an organism or community that the file does not name
Subsystem of akk_GCF_018847015.1 (Zhangjyfree/fast-mic-manuscript), a genome-scale metabolic model of an organism or community that the file does not name. It holds 8 reactions and 6 genes.

1. meso-2,6-diaminoheptanedioate carboxy-lyase (L-lysine-forming), EC 4.1.1.20
   H+ + meso-2,6-Diaminopimelate => CO2 + L-Lysine  (cytosol)
   Genes: NZ_CP072018_1_853

2. ATP:L-aspartate 4-phosphotransferase, EC 2.7.2.4
   ATP + L-Aspartate <=> ADP + 4-Phospho-L-aspartate  (cytosol)
   Genes: NZ_CP072018_1_2313

3. L-Aspartate-4-semialdehyde:NADP+ oxidoreductase (phosphorylating), EC 1.2.1.11
   Phosphate + NADP + L-Aspartate4-semialdehyde <=> H+ + NADPH + 4-Phospho-L-aspartate  (cytosol)
   Genes: NZ_CP072018_1_488

4. L-Aspartate-4-semialdehyde hydro-lyase (adding pyruvate and cyclizing), EC 4.3.3.7
   Pyruvate + L-Aspartate4-semialdehyde => H2O + H+ + (2S,4S)-4-Hydroxy-2,3,4,5-tetrahydrodipicolinate  (cytosol)
   Genes: NZ_CP072018_1_1661

5. 2,3,4,5-Tetrahydrodipicolinate:NAD+ oxidoreductase, EC 1.17.1.8
   H+ + NADH + (2S,4S)-4-Hydroxy-2,3,4,5-tetrahydrodipicolinate => H2O + NAD + tetrahydrodipicolinate  (cytosol)
   Genes: NZ_CP072018_1_1662

6. 2,3,4,5-Tetrahydrodipicolinate:NADP+ oxidoreductase, EC 1.17.1.8
   H+ + NADPH + (2S,4S)-4-Hydroxy-2,3,4,5-tetrahydrodipicolinate => H2O + NADP + tetrahydrodipicolinate  (cytosol)
   Genes: NZ_CP072018_1_1662

7. meso-2,6-diaminoheptanedioate:NADP+ oxidoreductase (deaminating), EC 1.4.1.16
   H2O + NADP + meso-2,6-Diaminopimelate <=> H+ + NH3 + NADPH + L-2-Amino-6-oxopimelate  (cytosol)
   Genes: NZ_CP072018_1_672

8. rxn03012, EC 3.5.99.-
   L-2-Amino-6-oxopimelate => H2O + H+ + tetrahydrodipicolinate  (cytosol)

Genes: NZ_CP072018_1_853, NZ_CP072018_1_2313, NZ_CP072018_1_488, NZ_CP072018_1_1661, NZ_CP072018_1_672, NZ_CP072018_1_1662